Valine, leucine, and isoleucine metabolism in Escherichia coli TA206
Subsystem of AGORA2 Escherichia coli TA206, a genome-scale metabolic model of Escherichia coli TA206, version 2.01. It holds 29 reactions and 32 genes.

1. acyl-CoA dehydrogenase (Isobutiryl-CoA), EC 1.3.8.1
   2 isobutyryl-CoA(4-) + O2 => 2 2-Methylprop-2-enoyl-CoA + 2 H2O  (cytosol)
   Genes: ECKG_RS22665

2. dihydroxy-acid dehydratase (2,3-dihydroxy-3-methylbutanoate), EC 4.2.1.9
   (R)-2,3-Dihydroxy-3-methylbutanoate => 3-methyl-2-oxobutanoate + H2O  (cytosol)
   Genes: 656440.3.4081.peg

3. 3-methyl-2-oxobutanoate synthase, EC 2.3.3.13, 4.1.3.12
   3-Carboxy-3-hydroxy-4-methylpentanoate + CoA + H+ <=> 3-methyl-2-oxobutanoate + Acetyl-CoA + H2O  (cytosol)
   Genes: 656440.3.5133.peg

4. Valine Transaminase, EC 2.6.1.42, 2.6.1.6
   2-Oxoglutarate + L-valine <=> 3-methyl-2-oxobutanoate + L-glutamate  (cytosol)
   Genes: 656440.3.4080_18.peg

5. Valine-pyruvate aminotransferase, reversible, EC 2.6.1.66
   Pyruvate + L-valine <=> 3-methyl-2-oxobutanoate + L-alanine  (cytosol)
   Genes: 656440.3.3853.peg

6. Isoleucine Transaminase, EC 2.6.1.42
   2-Oxoglutarate + L-isoleucine <=> 3-methyl-2-oxopentanoate + L-glutamate  (cytosol)
   Genes: 656440.3.4080_18.peg

7. 2-oxoisovalerate dehydrogenase (acylating; 3-methyl-2-oxopentanoate), EC 1.2.1.25
   3-methyl-2-oxopentanoate + CoA + NAD+ => 2-methylbutanoyl-CoA(4-) + CO2 + NADH  (cytosol)

8. (S)-2-methylbutanoyl-CoA:oxygen 2,3-oxidoreductase, EC 1.3.8.1
   2 2-methylbutanoyl-CoA(4-) + O2 => 2 2-methylcrotonoyl-CoA(4-) + 2 H2O  (cytosol)
   Genes: ECKG_RS22665

9. Leucine Transaminase, EC 2.6.1.42, 2.6.1.6, 2.6.1.67
   2-Oxoglutarate + L-leucine <=> 4-methyl-2-oxopentanoate + L-glutamate  (cytosol)
   Genes: 656440.3.4080_18.peg

10. 2-oxoisovalerate dehydrogenase (acylating; 4-methyl-2-oxopentaoate), EC 1.2.1.25
   4-methyl-2-oxopentanoate + CoA + NAD+ <=> CO2 + Isovaleryl-CoA + NADH  (cytosol)

11. 3 hydroxyisobutyrate dehydrogenase, EC 1.1.1.31
   3-hydroxy-2-methylpropanoate + NAD+ => 2-methyl-3-oxopropanoate + H+ + NADH  (cytosol)
   Genes: ECKG_RS12875 or ECKG_RS04920 or ECKG_RS10010

12. (2R,3S)-3-methylmalate:NAD+ oxidoreductase
   D-erythro-3-Methylmalate + NAD+ => 2-Oxobutanoate + CO2 + NADH  (cytosol)
   Genes: 656440.3.5132.peg

13. (S)-2-Aceto-2-hydroxybutanoate pyruvate-lyase (carboxylating), EC 2.2.1.6
   2-Oxobutanoate + Hydroxy ethyl Thiamin diphosphate <=> (S)-2-Aceto-2-hydroxybutanoate + Thiamine diphosphate  (cytosol)
   Genes: 656440.3.3985_7.peg or 656440.3.3986_6.peg or 656440.3.4078_6.peg or 656440.3.4079_7.peg or 656440.3.5138_6.peg or 656440.3.5139_7.peg or 656440.3.79_7.peg

14. (S)-2-Aceto-2-hydroxybutanoate isomerase, EC 1.1.1.86, 5.4.99.3
   (S)-2-Aceto-2-hydroxybutanoate <=> (R)-3-Hydroxy-3-methyl-2-oxopentanoate  (cytosol)
   Genes: ECKG_RS05395

15. (R)-2,3-Dihydroxy-3-methylpentanoate:NADP+ oxidoreductase, EC 1.1.1.86
   (R)-2,3-Dihydroxy-3-methylpentanoate + NADP+ <=> (R)-3-Hydroxy-3-methyl-2-oxopentanoate + H+ + NADPH  (cytosol)
   Genes: ECKG_RS05395

16. ketol-acid reductoisomerase (2-Acetolactate), EC 1.1.1.86
   (S)-2-Aceto-2-hydroxybutanoate + H+ + NADPH <=> (R)-2,3-Dihydroxy-3-methylpentanoate + NADP+  (cytosol)
   Genes: 656440.3.4084.peg

17. Dihydroxy-acid dehydratase (2,3-dihydroxy-3-methylpentanoate), EC 4.2.1.9
   (R)-2,3-Dihydroxy-3-methylpentanoate => 3-methyl-2-oxopentanoate + H2O  (cytosol)
   Genes: 656440.3.4081.peg

18. pyruvatethiamin diphosphate acetaldehydetransferase, EC 2.2.1.6
   H+ + Pyruvate + Thiamine diphosphate => CO2 + Hydroxy ethyl Thiamin diphosphate  (cytosol)
   Genes: ((ECKG_RS05425 or ECKG_RS00810 or ECKG_RS05870) and (ECKG_RS05420 or ECKG_RS05875 or ECKG_RS0123140 or ECKG_RS00805)) or ECKG_RS00610

19. 2-Acetolactate pyruvate-lyase (carboxylating), EC 2.2.1.6
   (S)-2-Acetolactate + Thiamine diphosphate <=> Hydroxy ethyl Thiamin diphosphate + Pyruvate  (cytosol)
   Genes: 656440.3.3985_7.peg or 656440.3.3986_6.peg or 656440.3.4078_6.peg or 656440.3.4079_7.peg or 656440.3.5138_6.peg or 656440.3.5139_7.peg or 656440.3.79_7.peg

20. Lipoamide synthase, EC 1.2.4.1
   S-Acetyldihydrolipoamide + Thiamine diphosphate => Hydroxy ethyl Thiamin diphosphate + lipoamide  (cytosol)
   Genes: ECKG_RS00610

21. 3-isopropylmalate dehydrogenase (EC 1.1.1.85)
   3-Carboxy-2-hydroxy-4-methylpentanoate + NAD+ <=> 3-Carboxy-4-methyl-2-oxopentanoate + H+ + NADH  (cytosol)
   Genes: 656440.3.5132.peg

22. 2-Oxo-4-methyl-3-carboxypentanoate decarboxylation, EC 1.1.1.85
   3-Carboxy-4-methyl-2-oxopentanoate + H+ => 4-methyl-2-oxopentanoate + CO2  (cytosol)

23. 3-isopropylmalate dehydratase, EC 4.2.1.33
   3-Carboxy-2-hydroxy-4-methylpentanoate <=> 2-Isopropylmaleate + H2O  (cytosol)
   Genes: 656440.3.5130_16.peg or 656440.3.5131_15.peg

24. 2-isopropylmalate hydratase, EC 4.2.1.33
   2-Isopropylmaleate + H2O <=> 3-Carboxy-3-hydroxy-4-methylpentanoate  (cytosol)
   Genes: 656440.3.5130_16.peg or 656440.3.5131_15.peg

25. ketol-acid reductoisomerase (2,3-dihydroxy-3-methylbutanoate), EC 1.1.1.86
   (R)-2,3-Dihydroxy-3-methylbutanoate + NADP+ <=> (S)-2-Acetolactate + H+ + NADPH  (cytosol)
   Genes: 656440.3.4084.peg

26. (S)-2-Acetolactate isomerase, EC 5.4.99.3, 1.1.1.86
   (S)-2-Acetolactate <=> 2-Oxo-3-hydroxyisovalerate  (cytosol)
   Genes: 656440.3.4084.peg

27. ketol-acid reductoisomerase (2,3-dihydroxy-3-methylbutanoate), EC 1.1.1.86
   (R)-2,3-Dihydroxy-3-methylbutanoate + NADP+ <=> 2-Oxo-3-hydroxyisovalerate + H+ + NADPH  (cytosol)
   Genes: 656440.3.4084.peg

28. 2-Methylacetyl-CoA thiolase, EC 2.3.1.16
   2-methylacetoacetyl-CoA(4-) + CoA => Acetyl-CoA + Propanoyl-CoA  (cytosol)
   Genes: ECKG_RS13755 or ECKG_RS12870 or ECKG_RS04925

29. methylmalonate-semialdehyde dehydrogenase (propanol), EC 1.2.1.27
   CoA + NAD+ + Propanal => H+ + NADH + Propanoyl-CoA  (cytosol)
   Genes: ECKG_RS14805

Genes: ECKG_RS05395, 656440.3.5133.peg, 656440.3.3985_7.peg, 656440.3.3986_6.peg, 656440.3.4078_6.peg, 656440.3.4079_7.peg, 656440.3.5138_6.peg, 656440.3.5139_7.peg, 656440.3.79_7.peg, ECKG_RS05425, ECKG_RS00810, ECKG_RS05870, ECKG_RS05420, ECKG_RS05875, ECKG_RS0123140, ECKG_RS00805, ECKG_RS00610, ECKG_RS22665, 656440.3.4084.peg, 656440.3.4081.peg, ECKG_RS12875, ECKG_RS04920, ECKG_RS10010, 656440.3.4080_18.peg, 656440.3.5132.peg, 656440.3.5130_16.peg, 656440.3.5131_15.peg, ECKG_RS13755, ECKG_RS12870, ECKG_RS04925, ECKG_RS14805, 656440.3.3853.peg